One subsystem of AGORA2 Clostridium sp ASF356, a genome-scale metabolic model of Clostridium sp ASF356, version 2.01: 4 reactions and 4 genes.

- Acetyl-CoA + L-glutamate → N-acetyl-L-glutamate(2-) + CoA + H+ in the cytosol. N-acetylglutamate synthase (EC 2.3.1.1), encoded by C820_RS05650 or C820_RS05660. MetaNetX MNXR30582.
- 2-acetamido-5-oxopentanoate + NADP+ + phosphate ⇌ N-acetyl-L-gamma-glutamyl phosphate(3-) + H+ + NADPH in the cytosol. N-acetyl-g-glutamyl-phosphate reductase (EC 1.2.1.38), encoded by C820_RS05645. MetaNetX MNXR571.
- L-Glutamate 5-semialdehyde → 1-Pyrroline-5-carboxylate + H2O + H+ in the cytosol. L-Glutamate 5-Semialdehyde Dehydratase (Spontaneous), no gene assigned. Rhea 28237; KEGG R03314; MetaNetX MNXR99897.
- Carbamoyl phosphate + Ornithine ⇌ L-citrulline + H+ + phosphate in the cytosol. ornithine carbamoyltransferase (EC 2.1.3.3), encoded by C820_RS06245. MetaNetX MNXR51003.

Genes: C820_RS05650, C820_RS05660, C820_RS05645, C820_RS06245

Subsystem: Urea cycle